GEM_coregenes_L_fermentum__in_MRS (Wannesvb/2025_GEMS_syncom_vagina): Fatty Acid Degradation
Organism: an organism or community that the file does not name
3 reactions.
The model file names no subsystems; reactions are grouped by the subsystem or pathway that their identifiers have in BiGG, VMH, KEGG or MetaCyc, so a group may be only a fragment of its pathway.

- NAD+ + Octanoyl-CoA (n-C8:0CoA) <-> H+ + NADH + Trans-Oct-2-enoyl-CoA in the cytosol. Acyl-CoA dehydrogenase (octanoyl-CoA) (EC 1.3.99.3), no gene assigned.
- ATP + CoA + Tetradecanoate (n-C14:0) -> AMP + Diphosphate + Tetradecanoyl-CoA (n-C14:0CoA) in the cytosol. Fatty acid  CoA ligase  tetradecanoate, no gene assigned.
- ATP + CoA + Octadecanoate (n-C18:0) <-> AMP + Diphosphate + Stearyl CoA n C180CoA in the cytosol. Fatty acid  CoA ligase  octadecanoate (EC 6.2.1.3), no gene assigned.